1965603.0 (lanl/friendlyNets): Exchange and demand reactions
Organism: Blautia sp. An249
97 reactions.

Boundary reactions, extracellular space, both ways: H+; Fumarate; Galactose; Succinate; Pb; ARSENOBETAINE; L-alanylglycine; ala-L-Thr-L; ala-L-glu-L; Salicin; L-Proline; Na+; Cd2+; D-Allose; GLUM; D-Fructose; L-Glutamate; Cu2+; L-Leucine; D-Mannitol; chromate; Cys-Gly; NH3; L-Arginine; Ornithine; Maltose; K+; Gly-Met; Phosphate; L-Methionine; ala-L-asp-L; Sucrose; Dulcose; 2-keto-3-deoxygluconate; Gly-Phe; Spermidine; Xylose; L-Aspartate; N-Acetyl-D-glucosamine; L-Alanine; Gly-Cys; Ursin; Putrescine; Gly-Gln; Riboflavin; L-Arabinose; Sorbitol; D-Alanine; Glycine; D-Mannose; Fe2+; Thyminose; Gly-Tyr; Co2+; BET; Hg2+; Ala-Leu; gly-asp-L; D-Glucose; TRHL; D-Ribose; gly-pro-L; Mg; Gly-Leu; L-Isoleucine; BIOT; Choline; gly-glu-L; Ala-Gln; met-L-ala-L; L-Valine; gly-asn-L; Ala-His; tungstate; Ciliatine; Ala-Ala; Cl-; H2O; fe3; O2; CO2.

Boundary reactions, cytosol, leaves the system: Biomass; glycogen(n-1); S-Adenosyl-4-methylthio-2-oxobutanoate.

Boundary reactions, extracellular space, enters the system: NADP; Thiamin; Mn2+; Deoxyadenosine; Folate; Adenosine; GSH; Zn2+; Ca2+; Heme; Dephospho-CoA; 1,2-Diacyl-sn-glycerol dioctadecanoyl.

Boundary reactions, extracellular space, leaves the system: 7-8-Diaminononanoate.